Steroid biosynthesis in Saccharomyces cerevisiae S288C
Subsystem of Model Exported from COBRA Toolbox (hongzhonglu/yeast_GEM_multi_omics_analysis), a genome-scale metabolic model of Saccharomyces cerevisiae S288C. It holds 25 reactions and 19 genes.

1. acyl-CoA:sterol acyltransferase (oleoyl-CoA:ergosterol), ER membrane (r_0127)
   oleoyl-CoA + ergosterol => CoA + ergosteryl oleate  (cytoplasm)
   Genes: ARE1 or ARE2
   Note: rxnDirection curated (PR #227)

2. C-s24 sterol reductase (r_0244)
   ergosta-5,7,22,24(28)-tetraen-3beta-ol + H+ + NADPH => ergosterol + NADP(+)  (cytoplasm)
   Genes: ERG4

3. lanosterol synthase (r_0698)
   (S)-2,3-epoxysqualene => lanosterol  (cytoplasm)
   Genes: ERG7

4. cytochrome P450 lanosterol 14-alpha-demethylase (NADP) (r_0317)
   2 H+ + lanosterol + 3 NADPH + 3 oxygen => 4,4-dimethyl-5alpha-cholesta-8,14,24-trien-3beta-ol + formate + 4 H2O + 3 NADP(+)  (cytoplasm)
   Genes: ERG11 and NCP1

5. C-14 sterol reductase (r_0231)
   4,4-dimethyl-5alpha-cholesta-8,14,24-trien-3beta-ol + H+ + NADPH => 14-demethyllanosterol + NADP(+)  (cytoplasm)
   Genes: ERG24

6. C-4 sterol methyl oxidase (4,4-dimethylzymosterol) (r_0241)
   14-demethyllanosterol + 5 H+ + 3 oxygen + 6 Ferrocytochrome b5 => 4beta-methylzymosterol-4alpha-carboxylic acid + 4 H2O + 6 Ferricytochrome b5  (cytoplasm)
   Genes: ERG25
   Note: model.S(601,217) curated (PR #222)

7. C-3 sterol dehydrogenase (4-methylzymosterol) (r_0235)
   4beta-methylzymosterol-4alpha-carboxylic acid + NAD => 3-dehydro-4-methylzymosterol + CO2 + NADH  (cytoplasm)
   Genes: ERG26
   Note: model.S(601,211) curated (PR #222)

8. C-3 sterol keto reductase (4-methylzymosterol) (r_0236)
   3-dehydro-4-methylzymosterol + H+ + NADPH => 4alpha-methylzymosterol + NADP(+)  (cytoplasm)
   Genes: ERG27

9. C-4 methyl sterol oxidase (r_0238)
   4alpha-methylzymosterol + H+ + NADPH + oxygen => H2O + NADP(+) + zymosterol intermediate 1a  (cytoplasm)
   Genes: ERG25

10. C-3 sterol dehydrogenase (r_0234)
   NADP(+) + zymosterol intermediate 1c => CO2 + NADPH + zymosterol intermediate 2  (cytoplasm)
   Genes: ERG26
   Note: model.S(601,210) curated (PR #222)

11. C-3 sterol keto reductase (zymosterol) (r_0237)
   H+ + NADPH + zymosterol intermediate 2 => NADP(+) + zymosterol  (cytoplasm)
   Genes: ERG27

12. S-adenosyl-methionine delta-24-sterol-c-methyltransferase (r_0986)
   S-adenosyl-L-methionine + zymosterol => fecosterol + H+ + S-adenosyl-L-homocysteine  (cytoplasm)
   Genes: ERG6

13. C-8 sterol isomerase (r_0243)
   fecosterol => episterol  (cytoplasm)
   Genes: ERG2

14. C-5 sterol desaturase (r_0242)
   episterol + H+ + NADPH + oxygen => ergosta-5,7,24(28)-trien-3beta-ol + 2 H2O + NADP(+)  (cytoplasm)
   Genes: ERG3

15. C-22 sterol desaturase (NADP) (r_0233)
   ergosta-5,7,24(28)-trien-3beta-ol + H+ + NADPH + oxygen => ergosta-5,7,22,24(28)-tetraen-3beta-ol + 2 H2O + NADP(+)  (cytoplasm)
   Genes: ERG5

16. cholestenol delta-isomerase, lumped reaction (r_1682)
   oxygen + S-adenosyl-L-methionine + zymosterol => ergosta-5,7,22,24(28)-tetraen-3beta-ol + H+ + 2 H2O + S-adenosyl-L-homocysteine  (cytoplasm)

17. C-4 methyl sterol oxidase (r_0239)
   H+ + NADPH + oxygen + zymosterol intermediate 1a => 2 H2O + NADP(+) + zymosterol intermediate 1b  (cytoplasm)
   Genes: ERG25

18. C-4 methyl sterol oxidase (r_0240)
   NADPH + oxygen + zymosterol intermediate 1b => H2O + NADP(+) + zymosterol intermediate 1c  (cytoplasm)
   Genes: ERG25
   Note: model.S(601,216) curated (PR #222)

19. squalene epoxidase (NAD) (r_1010)
   H+ + NADH + oxygen + squalene => (S)-2,3-epoxysqualene + H2O + NAD  (cytoplasm)
   Genes: ERG1

20. squalene epoxidase (NADP) (r_1011)
   H+ + NADPH + oxygen + squalene => (S)-2,3-epoxysqualene + H2O + NADP(+)  (cytoplasm)
   Genes: ERG1

21. squalene synthase (r_1012)
   2 farnesyl diphosphate + H+ + NADPH => 2 diphosphate + NADP(+) + squalene  (cytoplasm)
   Genes: ERG9

22. ergosteryl ester hydrolase (16:1), lipid particle (r_3252)
   ergosteryl palmitoleate + H2O => ergosterol + H+ + palmitoleate  (cytoplasm)
   Genes: TGL1 or YEH1

23. ergosteryl ester hydrolase (18:1), lipid particle (r_3253)
   H2O + ergosteryl oleate => ergosterol + H+ + oleate  (cytoplasm)
   Genes: TGL1 or YEH1

24. zymosteryl ester hydrolase (16:1), cell envelope (r_3262)
   H2O + zymosteryl palmitoleate => H+ + zymosterol + palmitoleate  (cytoplasm)
   Genes: YEH2

25. zymosteryl ester hydrolase (18:1), cell envelope (r_3263)
   H2O + zymosteryl oleate => H+ + zymosterol + oleate  (cytoplasm)
   Genes: YEH2

Genes: ARE1, ARE2, ERG24, ERG5, ERG26, ERG27, ERG25, ERG3, ERG2, ERG4, ERG11, NCP1, ERG7, ERG6, ERG1, ERG9, TGL1, YEH1, YEH2